One subsystem of 28037.0 (lanl/friendlyNets), a genome-scale metabolic model of Streptococcus mitis: 21 reactions and 18 genes.
The model file names no subsystems; reactions are grouped by the subsystem or pathway that their identifiers have in BiGG, VMH, KEGG or MetaCyc, so a group may be only a fragment of its pathway.

reaction | equation | compartment | EC | gene rule | PMID
ATP:shikimate 3-phosphotransferase | Shikimate + ATP => 3-phosphoshikimate + ADP + H+ | cytosol | 2.7.1.71 | WP_049541150.1 | -
Phosphoenolpyruvate:3-phosphoshikimate 5-O-(1-carboxyvinyl)-transferase | Phosphoenolpyruvate + 3-phosphoshikimate <=> Phosphate + 5-O--1-Carboxyvinyl-3-phosphoshikimate | cytosol | 2.5.1.19 | WP_049541152.1 | -
5-O-(1-Carboxyvinyl)-3-phosphoshikimate phosphate-lyase (chorismate-forming) | 5-O--1-Carboxyvinyl-3-phosphoshikimate => Phosphate + Chorismate | cytosol | 4.2.3.5 | WP_061088193.1 | -
Chorismate pyruvate-lyase (amino-accepting) | L-Glutamine + Chorismate => Anthranilate + Pyruvate + L-Glutamate + H+ | cytosol | 4.1.3.27 | WP_061087662.1 and WP_000601909.1 | -
N-(5-Phospho-D-ribosyl)anthranilate:pyrophosphate phosphoribosyl-transferase | Anthranilate + PRPP => PPi + H+ + N-5-phosphoribosyl-anthranilate | cytosol | 2.4.2.18 | WP_061087663.1 | -
N-(5-Phospho-beta-D-ribosyl)anthranilate ketol-isomerase | N-5-phosphoribosyl-anthranilate <=> 1-(2-carboxyphenylamino)-1-deoxyribulose 5-phosphate | cytosol | 5.3.1.24 | WP_061087665.1 | -
1-(2-Carboxyphenylamino)-1-deoxy-D-ribulose-5-phosphate carboxy-lyase(cyclizing) | H+ + 1-(2-carboxyphenylamino)-1-deoxyribulose 5-phosphate => H2O + CO2 + Indoleglycerol phosphate | cytosol | 4.1.1.48 | WP_061087664.1 | -
(1S,2R)-1-C-(indol-3-yl)glycerol 3-phosphate D-glyceraldehyde-3-phosphate-lyase | Indoleglycerol phosphate <=> Glyceraldehyde3-phosphate + indol | cytosol | 4.1.2.8, 4.2.1.20 | WP_061087666.1 and WP_061087667.1 | -
L-serine hydro-lyase (adding indole; L-tryptophan-forming) | L-Serine + indol => L-Tryptophan + H2O | cytosol | 4.2.1.122, 4.2.1.20 | WP_061087666.1 and WP_061087667.1 | -
Chorismate pyruvatemutase | Chorismate => Prephenate | cytosol | 5.4.99.5 | WP_000362440.1 or WP_061088191.1 | -
Prephenate:NAD+ oxidoreductase(decarboxylating) | NAD + Prephenate => NADH + p-hydroxyphenylpyruvate + CO2 | cytosol | 1.3.1.12 | WP_049541152.1 or WP_061088192.1 | -
Prephenate:NADP+ oxidoreductase(decarboxylating) | NADP + Prephenate => NADPH + CO2 + p-hydroxyphenylpyruvate | cytosol | 1.3.1.13 | WP_061088192.1 | -
prephenate hydro-lyase (decarboxylating; phenylpyruvate-forming) | H+ + Prephenate => Phenylpyruvate + H2O + CO2 | cytosol | 4.2.1.51, 4.2.1.91 | WP_000362440.1 or WP_061088191.1 | -
chorismate pyruvate-lyase (amino-accepting; anthranilate-forming) | NH3 + Chorismate => H2O + Pyruvate + H+ + Anthranilate | cytosol | 4.1.3.27 | WP_061087662.1 and WP_000601909.1 | -
Shikimate:NADP+ 3-oxidoreductase | NADP + Shikimate <=> 3-Dehydroshikimate + NADPH + H+ | cytosol | 1.1.1.25, 1.1.1.282 | WP_061088195.1 | -
shikimate:NAD+ 3-oxidoreductase | NAD + Shikimate <=> NADH + H+ + 3-Dehydroshikimate | cytosol | 1.1.1.-, 1.1.1.282 | WP_061088195.1 | -
L-quinate:NAD+ 3-oxidoreductase | Quinate + NAD <=> NADH + H+ + 5-Dehydroquinate | cytosol | 1.1.1.24, 1.1.1.282 | WP_061088195.1 | -
3-Dehydroquinate hydro-lyase | 5-Dehydroquinate => H2O + 3-Dehydroshikimate | cytosol | 4.2.1.10 | WP_020900171.1 | -
L-quinate:NADP+ 3-oxidoreductase | NADP + Quinate <=> NADPH + H+ + 5-Dehydroquinate | cytosol | 1.1.1.282 | WP_061088195.1 | -
Phosphoenolpyruvate:D-erythrose-4-phosphate C-(1-carboxyvinyl)transferase (phosphate hydrolysing, 2-carboxy-2-oxoethyl-forming) | H2O + Phosphoenolpyruvate + D-Erythrose4-phosphate => Phosphate + DAHP | cytosol | 2.5.1.54, 4.1.2.15 | WP_061087689.1 or WP_061087690.1 | -
2-Dehydro-3-deoxy-D-arabino-heptonate 7-phosphate phosphate-lyase (cyclyzing) | DAHP => 5-Dehydroquinate + Phosphate | cytosol | 4.2.3.4 | WP_061088194.1 | -

Subsystem: Phenylalanine, tyrosine and tryptophan biosynthesis